One subsystem of Path2Models BMID000000141206, a genome-scale metabolic model of Bacillus subtilis subsp. spizizenii (strain ATCC 23059 / NRRL B-14472 / W23): 14 reactions and 11 genes.
The model assigns no subsystems; reactions are grouped by the KEGG pathway of their KEGG reaction, so a group may be only a fragment of its pathway. Arrows are two-way because the pipeline did not curate directions.

- H(+) + UDP-N-acetylmuramoyl-L-alanyl-D-glutamyl-6-carboxy-L-lysyl-D-alanyl-D-alanine + ADP + phosphate ⇌ UDP-N-acetylmuramoyl-L-alanyl-D-gamma-glutamyl-meso-2,6-diaminoheptanedioate(4-) + ATP + D-alanyl-D-alanine in the intracellular. UDP-N-acetylmuramoyl-L-alanyl-D-glutamyl-meso-2,6-diaminoheptanedioate:D-alanyl-D-alanine ligase(ADP-forming) (EC 6.3.2.10, 6.3.2.15), encoded by BSUW23_02380.
- H(+) + D-alanyl-D-alanine + ADP + phosphate ⇌ 2 D-alanine zwitterion + ATP in the intracellular. D-alanine:D-alanine ligase (ADP-forming) (EC 6.3.2.4), encoded by BSUW23_02375.
- H(+) + ADP + UDP-N-acetyl-alpha-D-muramoyl-L-alanyl-gamma-D-glutamyl-L-lysyl-D-alanyl-D-alanine + phosphate ⇌ ATP + D-alanyl-D-alanine + UDP-N-acetylmuramoyl-L-alanyl-D-gamma-glutamyl-L-lysine(3-) in the intracellular. UDP-N-acetylmuramoyl-L-alanyl-D-glutamyl-L-lysine:alanyl-D-alanine ligase (ADP-forming) (EC 6.3.2.10), encoded by BSUW23_02380.
- H(+) + UDP-N-acetylmuramoyl-L-alanyl-D-gamma-glutamyl-meso-2,6-diaminoheptanedioate(4-) + ADP + phosphate ⇌ ATP + meso-2,6-diaminopimelic acid dizwitterion + UDP-N-acetylmuramoyl-L-alanyl-D-glutamate(4-) in the intracellular. UDP-N-acetylmuramoyl-L-alanyl-D-glutamate:(L)-meso-2,6-diaminoheptanedioate gamma-ligase (ADP-forming) (EC 6.3.2.13), encoded by BSUW23_07815.
- H(+) + ADP + phosphate + UDP-N-acetylmuramoyl-L-alanyl-D-glutamate(4-) ⇌ UDP-N-acetylmuramoyl-L-alaninate(3-) + ATP + D-glutamate in the intracellular. UDP-N-acetylmuramoyl-L-alanine:D-glutamate ligase(ADP-forming) (EC 6.3.2.9), encoded by BSUW23_07830.
- H(+) + UDP-N-acetylmuramoyl-L-alaninate(3-) + ADP + phosphate ⇌ ATP + L-alanine zwitterion + UDP-N-acetyl-alpha-D-muramate in the intracellular. UDP-N-acetylmuramate:L-alanine ligase (ADP-forming) (EC 6.3.2.8), encoded by BSUW23_14440.
- H(+) + NADH(2-) + UDP-N-acetyl-3-O-(1-carboxylatovinyl)-alpha-D-glucosamine ⇌ UDP-N-acetyl-alpha-D-muramate + NAD(+) in the intracellular. UDP-N-acetylmuramate:NADP+ oxidoreductase (EC 1.1.1.158), encoded by BSUW23_07845.
- H(+) + UDP-N-acetyl-3-O-(1-carboxylatovinyl)-alpha-D-glucosamine + NADPH ⇌ NADP(+) + UDP-N-acetyl-alpha-D-muramate in the intracellular. UDP-N-acetylmuramate:NADP+ oxidoreductase (EC 1.1.1.158), encoded by BSUW23_07845.
- H2O + Undecaprenyl diphosphate ⇌ H(+) + ditrans,octacis-undecaprenyl phosphate + phosphate in the intracellular. undecaprenyl-diphosphate phosphohydrolase (EC 3.6.1.27), encoded by BSUW23_15125.
- undecaprenyldiphosphonato-N-acetylmuramoyl-L-alanyl-D-gamma-glutamyl-L-lysyl-D-alanyl-D-alanine + UMP(2-) ⇌ UDP-N-acetyl-alpha-D-muramoyl-L-alanyl-gamma-D-glutamyl-L-lysyl-D-alanyl-D-alanine + ditrans,octacis-undecaprenyl phosphate in the intracellular. UDPMurAc(oyl-L-Ala-D-gamma-Glu-L-Lys-D-Ala-D-Ala):undecaprenyl-phosphate phospho-N-acetylmuramoyl-pentapeptide-transferase (EC 2.7.8.13), encoded by BSUW23_07825.
- UDP-N-acetylmuramoyl-L-alanyl-D-glutamyl-6-carboxy-L-lysyl-D-alanyl-D-alanine + ditrans,octacis-undecaprenyl phosphate ⇌ N-acetylmuramoyl-L-alanyl-D-glutamyl-meso-2,6-diaminopimelyl-D-alanyl-D-alanine-diphosphoundecaprenol + UMP(2-) in the intracellular. UDP-N-acetylmuramoyl-L-alanyl-gamma-D-glutamyl-meso-2,6-diaminopimeloyl-D-alanyl-D-alanine:undecaprenyl-phosphate phospho-N-acetylmuramoyl-pentapeptide-transferase (EC 2.7.8.13), encoded by BSUW23_07825.
- H(+) + N-acetylmuramoyl-L-alanyl-D-glutamyl-meso-2,6-diaminopimelyl-D-alanyl-D-alanine-diphosphoundecaprenyl-N-acetylglucosamine + UDP ⇌ N-acetylmuramoyl-L-alanyl-D-glutamyl-meso-2,6-diaminopimelyl-D-alanyl-D-alanine-diphosphoundecaprenol + UDP-N-acetyl-alpha-D-glucosamine(2-) in the intracellular. UDP-N-acetyl-D-glucosamine:undecaprenyl-diphospho-N-acetylmuramoyl-L-alanyl-gamma-D-glutamyl-meso-2,6-diaminopimeloyl-D-alanyl-D-alanine 4-beta-N-acetylglucosaminlytransferase (EC 2.4.1.227), encoded by BSUW23_07840.
- UDP-N-acetyl-alpha-D-glucosamine(2-) + phosphoenolpyruvate ⇌ UDP-N-acetyl-3-O-(1-carboxylatovinyl)-alpha-D-glucosamine + phosphate in the intracellular. Phosphoenolpyruvate:UDP-N-acetyl-D-glucosamine 1-carboxyvinyl-transferase (EC 2.5.1.7), encoded by BSUW23_18135 or BSUW23_18320.
- H(+) + undecaprenyldiphosphonato-N-acetyl-(N-acetylglucosaminyl)muramoyl-L-alanyl-gamma-D-glutamyl-L-lysyl-D-alanyl-D-alanine + UDP ⇌ undecaprenyldiphosphonato-N-acetylmuramoyl-L-alanyl-D-gamma-glutamyl-L-lysyl-D-alanyl-D-alanine + UDP-N-acetyl-alpha-D-glucosamine(2-) in the intracellular. UDP-N-acetyl-D-glucosamine:N-acetyl-alpha-D-muramyl(oyl-L-Ala-gamma-D-Glu-L-Lys-D-Ala-D-Ala)-diphosphoundecaprenol 4-beta-N-acetylglucosaminlytransferase (EC 2.4.1.227), encoded by BSUW23_07840.

Subsystem: Peptidoglycan biosynthesis